Cardiolipin Biosynthesis CL(a-13:0/16:0/i-16:0/25:0) (PW320177)

Organism: Mus musculus
Category: Metabolic
Propagated by homology from PW236536

Summary
Cardiolipin (CL) is an important component of the inner mitochondrial membrane where it constitutes about 20% of the total lipid composition. It is essential for the optimal function of numerous enzymes that are involved in mitochondrial energy metabolism (Wikipedia). Cardiolipin biosynthesis occurs mainly in the mitochondria, but there also exists an alternative synthesis route for CDP-diacylglycerol that takes place in the endoplasmic reticulum. This second route may supplement this pathway. All membrane-localized enzymes are coloured dark green in the image. First, dihydroxyacetone phosphate (or glycerone phosphate) from glycolysis is used by the cytosolic enzyme glycerol-3-phosphate dehydrogenase [NAD(+)] to synthesize sn-glycerol 3-phosphate. Second, the mitochondrial outer membrane enzyme glycerol-3-phosphate acyltransferase esterifies an acyl-group to the sn-1 position of sn-glycerol 3-phosphate to form 1-acyl-sn-glycerol 3-phosphate (lysophosphatidic acid or LPA). Third, the enzyme 1-acyl-sn-glycerol-3-phosphate acyltransferase converts LPA into phosphatidic acid (PA or 1,2-diacyl-sn-glycerol 3-phosphate) by esterifying an acyl-group to the sn-2 position of the glycerol backbone. PA is then transferred to the inner mitochondrial membrane to continue cardiolipin synthesis. Fourth, magnesium-dependent phosphatidate cytidylyltransferase catalyzes the conversion of PA into CDP-diacylglycerol. Fifth, CDP-diacylglycerol--glycerol-3-phosphate 3-phosphatidyltransferase synthesizes phosphatidylglycerophosphate (PGP). Sixth, phosphatidylglycerophosphatase and protein-tyrosine phosphatase dephosphorylates PGP to form phosphatidylglycerol (PG). Last, cardiolipin synthase catalyzes the synthesis of cardiolipin by transferring a phosphatidyl group from a second CDP-diacylglycerol to PG. It requires a divalent metal cation cofactor.

Proteins
Glycerol-3-phosphate dehydrogenase [NAD(+)], cytoplasmic (Gpd1, P13707); Glycerol-3-phosphate dehydrogenase [NAD(+)], cytoplasmic (Gpd1, Q5DTS5); 1-Acyl-sn-glycerol-3-phosphate acyltransferase epsilon (Agpat5, Q9D1E8); 1-acyl-sn-glycerol-3-phosphate acyltransferase epsilon (Agpat5, Q8CGN6); Phosphatidate cytidylyltransferase 2 (Cds2, Q99L43); Phosphatidate cytidylyltransferase 2 (Cds2, Q6NSU1); CDP-diacylglycerol--glycerol-3-phosphate 3-phosphatidyltransferase, mitochondrial (Pgs1, Q8BHF7); CDP-diacylglycerol--glycerol-3-phosphate 3-phosphatidyltransferase, mitochondrial (Pgs1, Q8R4R7); Phosphatidylglycerophosphatase and protein-tyrosine phosphatase 1 (Ptpmt1, Q66GT5); Phosphatidylglycerophosphatase and protein-tyrosine phosphatase 1 (Ptpmt1, Q9D622); Glycerol-3-phosphate acyltransferase; Cardiolipin synthase

Genes in the diagram
Gpam, Crls1

Metabolites
Anteisotridecanoyl-CoA; Coenzyme A; Cytidine monophosphate; Cytidine triphosphate; Dihydroxyacetone phosphate; Glycerol 3-phosphate; Hydrogen Ion; LysoPA(a-13:0/0:0); NAD; NADH; PG(16:0/16:0); Phosphate; Pyrophosphate; Water

Reactions among these elements
1. Dihydroxyacetone phosphate + NADH => Glycerol 3-phosphate + NAD; enzyme: Glycerol-3-phosphate dehydrogenase [NAD(+)], cytoplasmic (Gpd1)
2. Anteisotridecanoyl-CoA + Glycerol 3-phosphate => Coenzyme A + LysoPA(a-13:0/0:0); enzyme: Glycerol-3-phosphate acyltransferase